A KEGG organism pathway
Organism: Thioclava nitratireducens (Prokaryotes > Bacteria > Alphaproteobacteria > Thioclava)
Genes are placed on KEGG's reference pathway by orthology. The organism may not use every step.

Reaction sequence 1
1. Pyruvate => (S)-2-Acetolactate. (S)-2-Acetolactate + CO2 <=> 2 Pyruvate (R00226, EC 2.2.1.6). Catalysed by acetolactate synthase I/II/III large subunit: BMG03_09245, BMG03_14180; acetolactate synthase I/III small subunit: BMG03_14185.
2. (S)-2-Acetolactate <=> 3-Hydroxy-3-methyl-2-oxobutanoic acid (R05071, EC 1.1.1.86). Catalysed by ketol-acid reductoisomerase: BMG03_15050.
3. 3-Hydroxy-3-methyl-2-oxobutanoic acid => (R)-2,3-Dihydroxy-3-methylbutanoate. (R)-2,3-Dihydroxy-3-methylbutanoate + NADP+ <=> 3-Hydroxy-3-methyl-2-oxobutanoic acid + NADPH + H+ (R04440, EC 1.1.1.86). Catalysed by ketol-acid reductoisomerase: BMG03_15050.
* Alternative to steps 2-3: (S)-2-Acetolactate => (R)-2,3-Dihydroxy-3-methylbutanoate. (R)-2,3-Dihydroxy-3-methylbutanoate + NADP+ <=> (S)-2-Acetolactate + NADPH + H+ (R04439, EC 1.1.1.86). Catalysed by ketol-acid reductoisomerase: BMG03_15050.
4. (R)-2,3-Dihydroxy-3-methylbutanoate => 3-Methyl-2-oxobutanoic acid. (R)-2,3-Dihydroxy-3-methylbutanoate <=> 3-Methyl-2-oxobutanoic acid + H2O (R04441, EC 4.2.1.9). Catalysed by dihydroxy-acid dehydratase: BMG03_06265.
5. 3-Methyl-2-oxobutanoic acid <=> L-Valine. L-Valine + 2-Oxoglutarate <=> 3-Methyl-2-oxobutanoic acid + L-Glutamate (R01214, EC 2.6.1.42). Catalysed by branched-chain amino acid aminotransferase: BMG03_14560, BMG03_18195.
6. New starting compound: 2-Oxobutanoate => (S)-2-Aceto-2-hydroxybutanoate. Pyruvate + 2-Oxobutanoate <=> (S)-2-Aceto-2-hydroxybutanoate + CO2 (R08648, EC 2.2.1.6). Catalysed by acetolactate synthase I/II/III large subunit: BMG03_09245, BMG03_14180; acetolactate synthase I/III small subunit: BMG03_14185.
7. (S)-2-Aceto-2-hydroxybutanoate <=> (R)-3-Hydroxy-3-methyl-2-oxopentanoate (R05069, EC 1.1.1.86). Catalysed by ketol-acid reductoisomerase: BMG03_15050.
8. (R)-3-Hydroxy-3-methyl-2-oxopentanoate => (R)-2,3-Dihydroxy-3-methylpentanoate. (R)-2,3-Dihydroxy-3-methylpentanoate + NADP+ <=> (R)-3-Hydroxy-3-methyl-2-oxopentanoate + NADPH + H+ (R05068, EC 1.1.1.86). Catalysed by ketol-acid reductoisomerase: BMG03_15050.
9. (R)-2,3-Dihydroxy-3-methylpentanoate => (S)-3-Methyl-2-oxopentanoic acid. (R)-2,3-Dihydroxy-3-methylpentanoate <=> (S)-3-Methyl-2-oxopentanoic acid + H2O (R05070, EC 4.2.1.9). Catalysed by dihydroxy-acid dehydratase: BMG03_06265.
10. (S)-3-Methyl-2-oxopentanoic acid <=> L-Isoleucine. L-Isoleucine + 2-Oxoglutarate <=> (S)-3-Methyl-2-oxopentanoic acid + L-Glutamate (R02199, EC 2.6.1.42). Catalysed by branched-chain amino acid aminotransferase: BMG03_14560, BMG03_18195.

Reaction sequence 2
1. Oxaloacetate + Acetyl-CoA => Citrate. Citrate + CoA <=> Acetyl-CoA + H2O + Oxaloacetate (R00351, EC 2.3.3.1). Catalysed by citrate synthase: BMG03_14360.
2. Citrate => Isocitrate. Citrate <=> cis-Aconitate + H2O (R01325, EC 4.2.1.3). Catalysed by aconitate hydratase A / 2-methylisocitrate dehydratase: BMG03_12295. Then: Isocitrate <=> cis-Aconitate + H2O (R01900, EC 4.2.1.3). Catalysed by aconitate hydratase A / 2-methylisocitrate dehydratase: BMG03_12295. Alternatively: Citrate <=> Isocitrate (R01324, EC 4.2.1.3). Catalysed by aconitate hydratase A / 2-methylisocitrate dehydratase: BMG03_12295.
3. Isocitrate => 2-Oxoglutarate. Isocitrate + NADP+ <=> Oxalosuccinate + NADPH + H+ (R01899, EC 1.1.1.42). Catalysed by isocitrate dehydrogenase: BMG03_11160, BMG03_11165. Then: Oxalosuccinate <=> 2-Oxoglutarate + CO2 (R00268, EC 1.1.1.42). Catalysed by isocitrate dehydrogenase: BMG03_11160, BMG03_11165. Alternatively: Isocitrate + NADP+ <=> 2-Oxoglutarate + CO2 + NADPH + H+ (R00267, EC 1.1.1.42). Catalysed by isocitrate dehydrogenase: BMG03_11160, BMG03_11165.

Reaction sequence 3
1. L-Glutamate => N-Acetyl-L-glutamate. Acetyl-CoA + L-Glutamate <=> CoA + N-Acetyl-L-glutamate (R00259, EC 2.3.1.1). Catalysed by glutamate N-acetyltransferase / amino-acid N-acetyltransferase: BMG03_01365.
2. N-Acetyl-L-glutamate => N-Acetyl-L-glutamate 5-phosphate. ATP + N-Acetyl-L-glutamate <=> ADP + N-Acetyl-L-glutamate 5-phosphate (R02649, EC 2.7.2.8). Catalysed by acetylglutamate kinase: BMG03_03955.
3. N-Acetyl-L-glutamate 5-phosphate => N-Acetyl-L-glutamate 5-semialdehyde. N-Acetyl-L-glutamate 5-semialdehyde + Orthophosphate + NADP+ <=> N-Acetyl-L-glutamate 5-phosphate + NADPH + H+ (R03443, EC 1.2.1.38). Catalysed by N-acetyl-gamma-glutamyl-phosphate reductase: BMG03_03035.
4. N-Acetyl-L-glutamate 5-semialdehyde => N-Acetylornithine. N-Acetylornithine + 2-Oxoglutarate <=> N-Acetyl-L-glutamate 5-semialdehyde + L-Glutamate (R02283, EC 2.6.1.11). Catalysed by acetylornithine/N-succinyldiaminopimelate aminotransferase: BMG03_06490.
5. N-Acetylornithine => L-Ornithine. N-Acetylornithine + H2O <=> Acetate + L-Ornithine (R00669, EC 3.5.1.16). Catalysed by acetylornithine deacetylase: BMG03_16190, BMG03_16910, BMG03_19750. Alternatively: N-Acetylornithine + L-Glutamate <=> L-Ornithine + N-Acetyl-L-glutamate (R02282, EC 2.3.1.35). Catalysed by glutamate N-acetyltransferase / amino-acid N-acetyltransferase: BMG03_01365.

Reaction sequence 4
1. 3-Methyl-2-oxobutanoic acid + Acetyl-CoA => alpha-Isopropylmalate. alpha-Isopropylmalate + CoA <=> Acetyl-CoA + 3-Methyl-2-oxobutanoic acid + H2O (R01213, EC 2.3.3.13). Catalysed by 2-isopropylmalate synthase: BMG03_10400, BMG03_15870.
2. alpha-Isopropylmalate => (2R,3S)-3-Isopropylmalate. alpha-Isopropylmalate <=> 2-Isopropylmaleate + H2O (R03968, EC 4.2.1.33). Catalysed by 3-isopropylmalate/(R)-2-methylmalate dehydratase large subunit: BMG03_01870; 3-isopropylmalate/(R)-2-methylmalate dehydratase small subunit: BMG03_01865. Then: (2R,3S)-3-Isopropylmalate <=> 2-Isopropylmaleate + H2O (R04001, EC 4.2.1.33). Catalysed by 3-isopropylmalate/(R)-2-methylmalate dehydratase large subunit: BMG03_01870; 3-isopropylmalate/(R)-2-methylmalate dehydratase small subunit: BMG03_01865.
3. (2R,3S)-3-Isopropylmalate => 4-Methyl-2-oxopentanoate. (2R,3S)-3-Isopropylmalate + NAD+ <=> (2S)-2-Isopropyl-3-oxosuccinate + NADH + H+ (R04426, EC 1.1.1.85). Catalysed by 3-isopropylmalate dehydrogenase: BMG03_01840. Then: 4-Methyl-2-oxopentanoate + CO2 <=> (2S)-2-Isopropyl-3-oxosuccinate (R01652). Non-enzymatic.

Reaction sequence 5
1. L-Aspartate => 4-Phospho-L-aspartate. ATP + L-Aspartate <=> ADP + 4-Phospho-L-aspartate (R00480, EC 2.7.2.4). Catalysed by aspartate kinase: BMG03_03745, BMG03_03820.
2. 4-Phospho-L-aspartate => L-Aspartate 4-semialdehyde. L-Aspartate 4-semialdehyde + Orthophosphate + NADP+ <=> 4-Phospho-L-aspartate + NADPH + H+ (R02291, EC 1.2.1.11). Catalysed by aspartate-semialdehyde dehydrogenase: BMG03_14675.
3. L-Aspartate 4-semialdehyde => L-2,4-Diaminobutanoate. L-Glutamate + L-Aspartate 4-semialdehyde <=> 2-Oxoglutarate + L-2,4-Diaminobutanoate (R06977, EC 2.6.1.76). Catalysed by diaminobutyrate-2-oxoglutarate transaminase: BMG03_03810.
4. L-2,4-Diaminobutanoate => N(gamma)-Acetyldiaminobutyrate. L-2,4-Diaminobutanoate + Acetyl-CoA <=> N(gamma)-Acetyldiaminobutyrate + CoA (R06978, EC 2.3.1.178). Catalysed by L-2,4-diaminobutyric acid acetyltransferase: BMG03_03805.
5. N(gamma)-Acetyldiaminobutyrate => Ectoine. N(gamma)-Acetyldiaminobutyrate <=> H2O + Ectoine (R06979, EC 4.2.1.108). Catalysed by L-ectoine synthase: BMG03_03815.

Reaction sequence 6 (genes listed for only part of it)
1. Pyruvate => (R)-2-Methylmalate. Reaction R07399. No gene is listed for this step.
2. (R)-2-Methylmalate => 2-Methylmaleate. (R)-2-Methylmalate <=> 2-Methylmaleate + H2O (R03896, EC 4.2.1.35). Catalysed by 3-isopropylmalate/(R)-2-methylmalate dehydratase large subunit: BMG03_01870; 3-isopropylmalate/(R)-2-methylmalate dehydratase small subunit: BMG03_01865.
3. 2-Methylmaleate => D-erythro-3-Methylmalate. 2-Methylmaleate + H2O <=> D-erythro-3-Methylmalate (R03898, EC 4.2.1.35). Catalysed by 3-isopropylmalate/(R)-2-methylmalate dehydratase large subunit: BMG03_01870; 3-isopropylmalate/(R)-2-methylmalate dehydratase small subunit: BMG03_01865.
4. D-erythro-3-Methylmalate => 2-Oxobutanoate. 2-Oxobutanoate + CO2 + NADH + H+ <=> D-erythro-3-Methylmalate + NAD+ (R00994, EC 1.1.1.85). Catalysed by 3-isopropylmalate dehydrogenase: BMG03_01840.

Further reactions
* Links 2-Oxoglutarate + L-Phenylalanine and L-Glutamate + Phenylpyruvate. L-Phenylalanine + 2-Oxoglutarate <=> Phenylpyruvate + L-Glutamate (R00694, EC 2.6.1.1). Catalysed by aspartate aminotransferase: BMG03_14945; aspartate aminotransferase: BMG03_00240.
* Links 2-Oxoglutarate + L-Tyrosine and L-Glutamate + 3-(4-Hydroxyphenyl)pyruvate. L-Tyrosine + 2-Oxoglutarate <=> 3-(4-Hydroxyphenyl)pyruvate + L-Glutamate (R00734, EC 2.6.1.1). Catalysed by aspartate aminotransferase: BMG03_14945; aspartate aminotransferase: BMG03_00240.
* 2-Oxoglutarate => Succinyl-CoA. 2-Oxoglutarate + CoA + NAD+ <=> Succinyl-CoA + CO2 + NADH + H+ (R08549, EC 1.2.1.105). Catalysed by 2-oxoglutarate dehydrogenase E1 component: BMG03_06630; dihydrolipoyl dehydrogenase: BMG03_06615, BMG03_07570, BMG03_08915; 2-oxoglutarate dehydrogenase E2 component (dihydrolipoamide succinyltransferase): BMG03_06625.
* 2-Oxoadipate => Glutaryl-CoA. 2-Oxoadipate + CoA + NAD+ <=> Glutaryl-CoA + CO2 + NADH + H+ (R01933, EC 1.2.1.-). Catalysed by dihydrolipoyl dehydrogenase: BMG03_06615, BMG03_07570, BMG03_08915; 2-oxoglutarate dehydrogenase E2 component (dihydrolipoamide succinyltransferase): BMG03_06625.
* Pyruvate => Acetyl-CoA. Pyruvate + CoA + NAD+ <=> Acetyl-CoA + CO2 + NADH + H+ (R00209, EC 1.2.1.104). Catalysed by pyruvate dehydrogenase E1 component subunit alpha: BMG03_12065; pyruvate dehydrogenase E1 component subunit beta: BMG03_12070; dihydrolipoyl dehydrogenase: BMG03_06615, BMG03_07570, BMG03_08915; pyruvate dehydrogenase E2 component (dihydrolipoyllysine-residue acetyltransferase): BMG03_09515, BMG03_12075.
* 3-Methyl-2-oxobutanoic acid => 2-Methylpropanoyl-CoA. 3-Methyl-2-oxobutanoic acid + CoA + NAD+ <=> 2-Methylpropanoyl-CoA + CO2 + NADH + H+ (R01210, EC 1.2.1.25). Catalysed by dihydrolipoyl dehydrogenase: BMG03_06615, BMG03_07570, BMG03_08915; 2-oxoisovalerate dehydrogenase E1 component: BMG03_09510.
* 2-Oxobutanoate <=> (S)-2-Aminobutanoate. (S)-2-Aminobutanoate + 2-Oxoglutarate <=> 2-Oxobutanoate + L-Glutamate (R10991, EC 2.6.1.42). Catalysed by branched-chain amino acid aminotransferase: BMG03_14560, BMG03_18195.
* (S)-3-Methyl-2-oxopentanoic acid => (S)-2-Methylbutanoyl-CoA. (S)-3-Methyl-2-oxopentanoic acid + CoA + NAD+ <=> (S)-2-Methylbutanoyl-CoA + CO2 + NADH + H+ (R03171, EC 1.2.1.25). Catalysed by dihydrolipoyl dehydrogenase: BMG03_06615, BMG03_07570, BMG03_08915; 2-oxoisovalerate dehydrogenase E1 component: BMG03_09510.
* Oxaloacetate <=> L-Aspartate. L-Aspartate + 2-Oxoglutarate <=> Oxaloacetate + L-Glutamate (R00355, EC 2.6.1.1). Catalysed by aspartate aminotransferase: BMG03_14945; aspartate aminotransferase: BMG03_00240.
* alpha-Isopropylmalate => (2R,3S)-3-Isopropylmalate. (2R,3S)-3-Isopropylmalate <=> alpha-Isopropylmalate (R10170, EC 4.2.1.33). Catalysed by 3-isopropylmalate/(R)-2-methylmalate dehydratase large subunit: BMG03_01870; 3-isopropylmalate/(R)-2-methylmalate dehydratase small subunit: BMG03_01865.
* (2R,3S)-3-Isopropylmalate => 4-Methyl-2-oxopentanoate. (2R,3S)-3-Isopropylmalate + NAD+ <=> 4-Methyl-2-oxopentanoate + CO2 + NADH + H+ (R10052, EC 1.1.1.85). Catalysed by 3-isopropylmalate dehydrogenase: BMG03_01840.
* 4-Methyl-2-oxopentanoate <=> L-Leucine. L-Leucine + 2-Oxoglutarate <=> 4-Methyl-2-oxopentanoate + L-Glutamate (R01090, EC 2.6.1.42). Catalysed by branched-chain amino acid aminotransferase: BMG03_14560, BMG03_18195.
* 4-Methyl-2-oxopentanoate => 3-Methylbutanoyl-CoA. 4-Methyl-2-oxopentanoate + CoA + NAD+ <=> 3-Methylbutanoyl-CoA + CO2 + NADH + H+ (R01651, EC 1.2.1.25). Catalysed by dihydrolipoyl dehydrogenase: BMG03_06615, BMG03_07570, BMG03_08915; 2-oxoisovalerate dehydrogenase E1 component: BMG03_09510.
* 2-(2'-Methylthio)ethylmalic acid <=> 3-(2'-Methylthio)ethylmalic acid (R08620, EC 4.2.1.170). Catalysed by 3-isopropylmalate/(R)-2-methylmalate dehydratase large subunit: BMG03_01870.
* Links 2-Oxo-5-methylthiopentanoic acid and Homomethionine. 2-Oxo-5-methylthiopentanoic acid + L-Amino acid <=> Homomethionine + 2-Oxo acid (R08622, EC 2.6.1.-). Catalysed by branched-chain amino acid aminotransferase: BMG03_14560, BMG03_18195.
* 2-(3'-Methylthio)propylmalic acid <=> 3-(3'-Methylthio)propylmalic acid (R08624, EC 4.2.1.170). Catalysed by 3-isopropylmalate/(R)-2-methylmalate dehydratase large subunit: BMG03_01870.
* Links 2-Oxo-6-methylthiohexanoic acid and Dihomomethionine. 2-Oxo-6-methylthiohexanoic acid + L-Amino acid <=> Dihomomethionine + 2-Oxo acid (R08626, EC 2.6.1.-). Catalysed by branched-chain amino acid aminotransferase: BMG03_14560, BMG03_18195.
* 2-(4'-Methylthio)butylmalic acid <=> 3-(4'-Methylthio)butylmalic acid (R08628, EC 4.2.1.170). Catalysed by 3-isopropylmalate/(R)-2-methylmalate dehydratase large subunit: BMG03_01870.
* 2-(5'-Methylthio)pentylmalic acid <=> 3-(5'-Methylthio)pentylmalic acid (R08634, EC 4.2.1.170). Catalysed by 3-isopropylmalate/(R)-2-methylmalate dehydratase large subunit: BMG03_01870.
* 2-(6'-Methylthio)hexylmalic acid <=> 3-(6'-Methylthio)hexylmalic acid (R08641, EC 4.2.1.170). Catalysed by 3-isopropylmalate/(R)-2-methylmalate dehydratase large subunit: BMG03_01870.
* 2-(7'-Methylthio)heptylmalic acid <=> 3-(7'-Methylthio)heptylmalic acid (R08645, EC 4.2.1.170). Catalysed by 3-isopropylmalate/(R)-2-methylmalate dehydratase large subunit: BMG03_01870.

Name of this pathway: 2-Oxocarboxylic acid metabolism - Thioclava nitratireducens
KEGG pathway thw01210
Class: Pathway map

Modules complete in this genome
* Valine/isoleucine biosynthesis, pyruvate => valine / 2-oxobutanoate => isoleucine (M00019)
* Ornithine biosynthesis, glutamate => ornithine (M00028)
* Ectoine biosynthesis, aspartate => ectoine (M00033)
* Citrate cycle, first carbon oxidation, oxaloacetate => 2-oxoglutarate (M00010)
* Citrate cycle, second carbon oxidation, 2-oxoglutarate => oxaloacetate (M00011)
* Leucine biosynthesis, 2-oxoisovalerate => 2-oxoisocaproate (M00432)
* Pyruvate oxidation, pyruvate => acetyl-CoA (M00307)
